One subsystem of AGORA2 Staphylococcus aureus subsp aureus 21269, a genome-scale metabolic model of Staphylococcus aureus subsp aureus 21269, version 2.01: 10 reactions and 10 genes.

reaction | equation | compartment | EC | gene rule | PMID
glutamate-1-semialdehyde aminotransferase | L-Glutamate 1-semialdehyde <=> 5-Amino-4-oxopentanoate | cytosol | 5.4.3.8 | SA21269_RS05015 or SA21269_RS09460 | -
Porphobilinogen Synthase | 2 5-Amino-4-oxopentanoate => 2 Water + proton + Porphobilinogen | cytosol | 4.2.1.24 | SA21269_RS05020 | -
Hydroxymethylbilane Synthase | Water + 4 Porphobilinogen => Hydroxymethylbilane + 4 Ammonium | cytosol | 2.5.1.61, 4.3.1.8 | SA21269_RS05030 | -
Uroporphyrinogen-Iii Synthase | Hydroxymethylbilane => Water + Uroporphyrinogen III | cytosol | 4.2.1.75 | SA21269_RS05025 | -
Uroporphyrinogen Decarboxylase (Uroporphyrinogen Iii) | 4 proton + Uroporphyrinogen III => 4 Carbon dioxide + Coproporphyrinogen III | cytosol | 4.1.1.37 | SA21269_RS06195 | -
Coproporphyrinogen Oxidase (O2 Required) | Coproporphyrinogen III + 2 proton + O2 => 2 Carbon dioxide + 2 Water + Protoporphyrinogen IX | cytosol | 1.3.3.3 | SA21269_RS16980 | -
protoporphyrin hydrolase | 3 O2 + 2 Protoporphyrinogen IX => 6 Water + 2 Protoporphyrin | cytosol | 1.3.3.4 | SA21269_RS06205 | -
Ferrochelatase, Cytosol | Fe2+ + Protoporphyrin => 2 proton + Protoheme | cytosol | - | SA21269_RS06200 | -
Heme O synthase | Farnesyl diphosphate + Water + Protoheme => Heme O + Diphosphate | cytosol | 2.5.1.- | SA21269_RS10605 | -
uroporphyrinogen decarboxylase (uroporphyrinogen I) | UroporphyrinogenI + 4 proton => 4 Carbon dioxide + Coproporphyrinogen I | cytosol | 4.1.1.37 | SA21269_RS06195 | -

Genes: SA21269_RS16980, SA21269_RS06200, SA21269_RS05015, SA21269_RS09460, SA21269_RS10605, SA21269_RS05030, SA21269_RS05020, SA21269_RS06205, SA21269_RS05025, SA21269_RS06195

Subsystem: Heme synthesis